One subsystem of Lactobacillus helveticus DPC 4571 (Tjmoutinho/Lactobacillus), a genome-scale metabolic model of Lactobacillus helveticus DPC 4571: 6 reactions and 10 genes.
The model file names no subsystems; reactions are grouped by the subsystem or pathway that their identifiers have in BiGG, VMH, KEGG or MetaCyc, so a group may be only a fragment of its pathway.

reaction | equation | compartment | EC | gene rule | PMID
(S)-2-Methyl-3-oxopropanoyl-CoA:pyruvate carboxyltransferase | Pyruvate + D-methylmalonyl-CoA <-> Oxaloacetate + Propionyl-CoA | cytosol | 2.1.3.1 | 405566_._6_._peg_._1525 | -
Malonyl-CoA:pyruvate carboxytransferase | Pyruvate + Malonyl-CoA <-> Acetyl-CoA + Oxaloacetate | cytosol | 2.1.3.1 | 405566_._6_._peg_._1525 | -
propanoyl-CoA:phosphate propanoyltransferase | Phosphate + Propionyl-CoA <-> CoA + Propionyl phosphate | cytosol | 2.3.1.-, 2.3.1.222, 2.3.1.8 | 405566_._6_._peg_._778 | -
ATP:propanoate phosphotransferase | ATP + Propionate <-> ADP + Propionyl phosphate | cytosol | 2.7.2.1, 2.7.2.15 | 405566_._6_._peg_._1230 or 405566_._6_._peg_._2121 or 405566_._6_._peg_._514 or 405566_._6_._peg_._815 | -
3-oxopropanoate:NADP+ oxidoreductase (CoA-malonylating) | NADP + CoA + 3-Oxopropanoate <-> NADPH + H+ + Malonyl-CoA | cytosol | 1.2.1.-, 1.2.1.18, 1.2.1.75 | 405566_._6_._peg_._951 | -
2-Hydroxybutyrate:NAD+ oxidoreductase | NAD + 2-Hydroxybutyrate <-> NADH + H+ + 2-Oxobutyrate | cytosol | 1.1.1.27 | 405566_._6_._peg_._1021 or 405566_._6_._peg_._1662 or 405566_._6_._peg_._299 | -

Subsystem: Propanoate metabolism